762211.0 (lanl/friendlyNets): Cysteine and methionine metabolism
Organism: Bifidobacterium stellenboschense
17 reactions and 18 genes.
The model file names no subsystems; reactions are grouped by the subsystem or pathway that their identifiers have in BiGG, VMH, KEGG or MetaCyc, so a group may be only a fragment of its pathway.

1. acetyl-CoA:L-serine O-acetyltransferase, EC 2.3.1.30
   Acetyl-CoA + L-Serine => CoA + O-Acetyl-L-serine  (cytosol)
   Genes: KFI96144.1

2. O3-acetyl-L-serine:L-homocysteine S-(2-amino-2-carboxyethyl)transferase, EC 2.5.1.134
   Homocysteine + O-Acetyl-L-serine => Acetate + H+ + (2R)-2-azaniumyl-4-{[(2R)-2-azaniumyl-2-carboxylatoethyl]sulfanyl}butanoate  (cytosol)

3. O-Succinyl-L-homoserine succinate-lyase (adding cysteine), EC 2.5.1.48, 4.2.99.9
   L-Cysteine + O-Succinyl-L-homoserine <=> Succinate + H+ + (2R)-2-azaniumyl-4-{[(2R)-2-azaniumyl-2-carboxylatoethyl]sulfanyl}butanoate  (cytosol)
   Genes: KFI94573.1 or KFI97047.1

4. L-Cysteine hydrogen-sulfide-lyase (deaminating; pyruvate-forming), EC 4.1.99.1, 4.4.1.1, 4.4.1.28
   H2O + L-Cysteine => NH3 + Pyruvate + H+ + H2S  (cytosol)
   Genes: KFI97033.1 or KFI99110.1

5. O4-succinyl-L-homoserine:hydrogen sulfide S-(3-amino-3-carboxypropyl)transferase, EC 2.5.1.-, 2.5.1.48
   H2S + O-Succinyl-L-homoserine => Succinate + Homocysteine  (cytosol)
   Genes: KFI94573.1 or KFI97047.1

6. 5-Methyltetrahydropteroyltri-L-glutamate:L-homocysteine S-methyltransferase, EC 2.1.1.14
   Homocysteine + 5-Methyltetrahydropteroyltri-L-glutamate <=> L-Methionine + Tetrahydropteroyltri-L-glutamate  (cytosol)
   Genes: KFI97339.1

7. ATP:L-methionine S-adenosyltransferase, EC 2.5.1.6
   H2O + ATP + L-Methionine => Phosphate + PPi + S-Adenosyl-L-methionine + H+  (cytosol)
   Genes: KFI94471.1

8. L-methionine:oxidized-thioredoxin S-oxidoreductase, EC 1.8.4.13, 1.8.4.14
   H2O + L-Methionine + trdox <=> L-Methionine S-oxide + trdrd  (cytosol)
   Genes: KFI95684.1

9. O-acetyl-L-homoserine acetate-lyase (L-homocysteine forming)
   H2S2O3 + O-Acetyl-L-homoserine + trdrd => Sulfite + Acetate + H+ + Homocysteine + trdox  (cytosol)
   Genes: KFI94573.1 or KFI97047.1

10. L-methionine methanethiol-lyase (deaminating;2-oxobutanoate-forming), EC 4.4.1.11
   H2O + L-Methionine <=> MTTL + NH3 + 2-Oxobutyrate  (cytosol)
   Genes: KFI97303.1

11. O-acetyl-L-homoserine:hydrogen sulfide S-(3-amino-3-carboxypropyl)transferase, EC 2.5.1.49, 4.2.99.10
   H2S + O-Acetyl-L-homoserine => Acetate + Homocysteine  (cytosol)
   Genes: KFI94573.1 or KFI97047.1

12. S-Adenosyl-L-homocysteine homocysteinylribohydrolase, EC 3.2.2.9
   H2O + S-Adenosyl-homocysteine <=> Adenine + S-Ribosylhomocysteine  (cytosol)
   Genes: KFI97321.1

13. Methylthioadenosine methylthioribohydrolase, EC 3.2.2.16, 3.2.2.9
   5-Methylthioadenosine + H2O <=> Adenine + 5-Methylthio-D-ribose  (cytosol)
   Genes: KFI97321.1 and KFI97321.1

14. L-Cysteine:2-oxoglutarate aminotransferase, EC 2.6.1.1, 2.6.1.3
   2-Oxoglutarate + L-Cysteine <=> Mercaptopyruvate + L-Glutamate  (cytosol)
   Genes: KFJ01172.1 or KFI98804.1 or KFI97310.1 or KFI91894.1 or KFI99121.1 or KFI98710.1

15. S-Adenosylmethioninamine:putrescine 3-aminopropyltransferase, EC 2.5.1.16
   Putrescine + S-Adenosylmethioninamine => Spermidine + H+ + 5-Methylthioadenosine  (cytosol)
   Genes: KFJ01150.1

16. Succinyl-CoA:L-homoserine O-succinyltransferase, EC 2.3.1.46
   Succinyl-CoA + L-Homoserine => CoA + O-Succinyl-L-homoserine  (cytosol)
   Genes: KFI96971.1

17. S-Adenosyl-L-homocysteine hydrolase, EC 3.3.1.1
   H2O + S-Adenosyl-homocysteine => Homocysteine + Adenosine  (cytosol)